Others in Clostridium perfringens NCTC 8239
Subsystem of AGORA2 Clostridium perfringens NCTC 8239, a genome-scale metabolic model of Clostridium perfringens NCTC 8239, version 2.01. It holds 3 reactions and 5 genes.

- NG,NG-Dimethyl-L-arginine + H2O <-> L-citrulline + Dimethylamine in the cytosol. NG,NG-Dimethyl-L-arginine dimethylamidohydrolase (EC 3.5.3.18), encoded by AC7_RS05740.
- ATP + Dephospho-CoA + H+ <-> Adenine + 2-(5-triphosphoribosyl)-3-dephospho-CoA in the cytosol. triphosphoribosyl-dephospho-CoA synthase, encoded by AC7_RS00310 or upp or AC7_RS02085.
- H2O + Peptide-L-methionine + Oxidized thioredoxin <-> Peptide-L-methionine (R)-S-oxide + Reduced thioredoxin in the cytosol. Peptide-methionine thioredoxin-disulfide S-oxidoreductase, encoded by AC7_RS12865.